One subsystem of 1679444.0 (lanl/friendlyNets), a genome-scale metabolic model of Neoakkermansia glycaniphila: 18 reactions and 18 genes.
The model file names no subsystems; reactions are grouped by the subsystem or pathway that their identifiers have in BiGG, VMH, KEGG or MetaCyc, so a group may be only a fragment of its pathway.

1. ATP:L-aspartate 4-phosphotransferase, EC 2.7.2.4
   ATP + L-Aspartate ⇌ 4-Phospho-L-aspartate + ADP  (cytosol)
   Genes: SEH70228.1

2. L-Aspartate-4-semialdehyde:NADP+ oxidoreductase (phosphorylating), EC 1.2.1.11
   NADPH + H+ + 4-Phospho-L-aspartate → NADP + Phosphate + L-Aspartate4-semialdehyde  (cytosol)
   Genes: SEH69394.1

3. L-Homoserine:NAD+ oxidoreductase, EC 1.1.1.3
   L-Homoserine + NAD ⇌ NADH + H+ + L-Aspartate4-semialdehyde  (cytosol)
   Genes: SEH70208.1

4. L-Homoserine:NADP+ oxidoreductase, EC 1.1.1.3
   NADP + L-Homoserine ⇌ NADPH + H+ + L-Aspartate4-semialdehyde  (cytosol)
   Genes: SEH70208.1

5. L-threonine ammonia-lyase (2-oxobutanoate-forming), EC 4.3.1.19
   L-Threonine → 2-Oxobutyrate + NH3  (cytosol)
   Genes: SEH94913.1

6. O-phospho-L-serine phosphohydrolase, EC 3.1.3.3
   phosphoserine + H2O → Phosphate + L-Serine  (cytosol)
   Genes: SEH94853.1

7. L-serine ammonia-lyase, EC 4.2.1.13, 4.3.1.17, 4.3.1.19
   L-Serine → NH3 + Pyruvate  (cytosol)
   Genes: (SEH93645.1 and SEH93645.1) or SEH94913.1

8. L-Serine:pyruvate aminotransferase, EC 2.6.1.51
   Pyruvate + L-Serine ⇌ Hydroxypyruvate + L-Alanine  (cytosol)
   Genes: SEH93718.1

9. 5,10-Methylenetetrahydrofolate:glycine hydroxymethyltransferase, EC 2.1.2.1
   H2O + Glycine + 5-10-Methylenetetrahydrofolate ⇌ Tetrahydrofolate + L-Serine  (cytosol)
   Genes: SEH69178.1

10. L-serine hydro-lyase [adding 1-C-(indol-3-yl)glycerol 3-phosphate; L-tryptophan and glyceraldehyde-3-phosphate-forming], EC 4.2.1.20
   L-Serine + Indoleglycerol phosphate → H2O + L-Tryptophan + Glyceraldehyde3-phosphate  (cytosol)
   Genes: SEH90964.1 and SEH90972.1

11. L-serine hydro-lyase (adding homocysteine; L-cystathionine-forming), EC 4.2.1.22
   L-Serine + Homocysteine → H2O + (2R)-2-azaniumyl-4-{[(2R)-2-azaniumyl-2-carboxylatoethyl]sulfanyl}butanoate  (cytosol)

12. S-aminomethyldihydrolipoylprotein:(6S)-tetrahydrofolate aminomethyltransferase (ammonia-forming), EC 2.1.2.10
   Tetrahydrofolate + S-Aminomethyldihydrolipoylprotein → NH3 + 5-10-Methylenetetrahydrofolate + Dihydrolipolprotein  (cytosol)
   Genes: SEH70463.1 and SEH70478.1

13. dihydrolipoylprotein:NAD+ oxidoreductase, EC 1.8.1.4
   Dihydrolipolprotein + NAD ⇌ Lipoylprotein + NADH + H+  (cytosol)
   Genes: SEH98651.1

14. glycine:lipoylprotein oxidoreductase (decarboxylating and acceptor-aminomethylating), EC 1.4.4.2
   Glycine + H+ + Lipoylprotein → S-Aminomethyldihydrolipoylprotein + CO2  (cytosol)
   Genes: SEH70449.1

15. 3-Phospho-D-glycerate:NAD+ 2-oxidoreductase, EC 1.1.1.95
   NAD + 3-Phosphoglycerate ⇌ 3-Phosphonooxypyruvate + NADH + H+  (cytosol)
   Genes: SEH93699.1

16. L-Threonine:NAD+ oxidoreductase, EC 1.1.1.103
   NAD + L-Threonine ⇌ L-2-Amino-acetoacetate + NADH + H+  (cytosol)
   Genes: SEH94628.1

17. choline dehydrogenase, EC 1.1.1.1
   Choline + NAD ⇌ Betaine aldehyde + NADH + H+  (cytosol)
   Genes: SEH94893.1

18. Acetyl-CoA:glycine C-acetyltransferase, EC 2.3.1.29
   Acetyl-CoA + Glycine → CoA + L-2-Amino-acetoacetate  (cytosol)
   Genes: SEH82038.1

Subsystem: Glycine, serine and threonine metabolism